Porphyrin and chlorophyll metabolism in Escherichia coli
Subsystem of Escherichia_coli (ChildrenGutMicrobialGEMs), a genome-scale metabolic model of Escherichia coli. It holds 24 reactions.

1. S-Adenosyl-L-methionine:uroporphyrin-III C-methyltransferase (rxn02056), EC 4.99.1.4
   2 H+ + Siroheme ⇌ Sirohydrochlorin + Fe2+  (cytosol)

2. S-Adenosyl-L-methionine:uroporphyrin-III C-methyltransferase (rxn02774), EC 1.3.1.76
   NAD + Precorrin 2 ⇌ H+ + NADH + Sirohydrochlorin  (cytosol)

3. Fe(II):oxygen oxidoreductase (rxn00056), EC 1.16.3.1
   4 H+ + O2 + 4 Fe2+ ⇌ 2 H2O + 4 fe3  (cytosol)

4. Protoporphyrin ferro-lyase (rxn00224), EC 4.99.1.1
   Fe2+ + Protoporphyrin ⇌ 2 H+ + Heme  (cytosol)

5. Nicotinate-nucleotide:dimethylbenzimidazole (rxn02897), EC 2.4.2.21
   Dimethylbenzimidazole + Nicotinate ribonucleotide ⇌ H+ + Niacin + alpha-Ribazole 5'-phosphate  (cytosol)

6. alpha-ribazole 5-phosphate phosphatase (rxn03150), EC 3.1.3.73
   H2O + alpha-Ribazole 5'-phosphate → H+ + Phosphate + alpha-Ribazole  (cytosol)

7. Adenosylcobalamin 5'-phosphate synthase (rxn03538), EC 2.7.8.26
   Adenosylcobinamide-GDP + alpha-Ribazole → GMP + Calomide  (cytosol)
   Genes: unknown gene

8. cob(I)alamin adenosyltransferase (rxn08194), EC 2.5.1.17
   ATP + Cbl ⇌ Triphosphate + Calomide  (cytosol)

9. ATP:cobinamide Cobeta-adenosyltransferase (rxn05029), EC 2.5.1.17
   ATP + Cobinamide ⇌ Adenosyl cobinamide + Triphosphate  (cytosol)

10. ATP:cob(I)yrinic acid-a,c-diamide Cobeta-adenosyltransferase (rxn03535), EC 2.5.1.17
   ATP + Cob(I)yrinate diamide ⇌ Triphosphate + Adenosyl cobyrinate diamide  (cytosol)

11. rxn04413, EC 2.7.1.156
   GTP + Adenosyl cobinamide ⇌ H+ + GDP + Adenosyl cobinamide phosphate  (cytosol)

12. Adenosyl cobinamide phosphate guanyltransferase (rxn03537), EC 2.7.7.62
   H+ + GTP + Adenosyl cobinamide phosphate ⇌ PPi + Adenosylcobinamide-GDP  (cytosol)

13. Adenosyl cobinamide kinase (rxn03536), EC 2.7.1.156
   ATP + Adenosyl cobinamide ⇌ H+ + ADP + Adenosyl cobinamide phosphate  (cytosol)

14. 5-Aminolevulinate hydro-lyase(adding 5-aminolevulinate and (rxn00029), EC 4.2.1.24
   2 5-Aminolevulinate → H+ + 2 H2O + Porphobilinogen  (cytosol)

15. Porphobilinogen ammonia-lyase (polymerizing) (rxn00060), EC 2.5.1.61
   H2O + 4 Porphobilinogen → 4 NH3 + Hydroxymethylbilane  (cytosol)

16. Hydroxymethylbilane hydro-lyase(cyclizing) (rxn02264), EC 4.2.1.75
   Hydroxymethylbilane ⇌ H2O + UroporphyrinogenIII  (cytosol)

17. S-Adenosyl-L-methionine:uroporphyrin-III C-methyltransferase (rxn02287), EC 2.1.1.107
   2 S-Adenosyl-L-methionine + UroporphyrinogenIII ⇌ 2 H+ + 2 S-Adenosyl-homocysteine + Precorrin 2  (cytosol)

18. Uroporphyrinogen-III carboxy-lyase (rxn02288), EC 4.1.1.37
   4 H+ + UroporphyrinogenIII ⇌ 4 CO2 + CoproporphyrinogenIII  (cytosol)

19. coproporphyrinogen-III:S-adenosyl-L-methionine (rxn04704), EC 1.3.99.22
   2 S-Adenosyl-L-methionine + CoproporphyrinogenIII ⇌ 2 L-Methionine + 2 CO2 + ProtoporphyrinogenIX + 2 5'-Deoxyadenosine  (cytosol)

20. Coproporphyrinogen:oxygen oxidoreductase(decarboxylating) (rxn02303), EC 1.3.3.3
   2 H+ + O2 + CoproporphyrinogenIII ⇌ 2 H2O + 2 CO2 + ProtoporphyrinogenIX  (cytosol)

21. Uroporphyrinogen I carboxy-lyase (rxn03384), EC 4.1.1.37
   4 H+ + UroporphyrinogenI ⇌ 4 CO2 + CoproporphyrinogenI  (cytosol)

22. (S)-4-Amino-5-oxopentanoate 4,5-aminomutase (rxn01629), EC 5.4.3.8
   5-Aminolevulinate ⇌ L-Glutamate1-semialdehyde  (cytosol)

23. L-glutamate-semialdehyde: NADP+ (rxn06591), EC 1.2.1.70
   H+ + NADPH + L-Glutamyl-tRNA-Glu ⇌ NADP + L-Glutamate1-semialdehyde + tRNA-Glu  (cytosol)

24. L-Glutamate:tRNA(Glu) ligase (AMP-forming) (rxn06937), EC 6.1.1.17
   H+ + ATP + L-Glutamate + tRNA-Glu → PPi + AMP + L-Glutamyl-tRNA-Glu  (cytosol)